Propanoate metabolism in Salmonella enterica subsp enterica serovar Agona str 31 H 09
Subsystem of AGORA2 Salmonella enterica subsp enterica serovar Agona str 31 H 09, a genome-scale metabolic model of Salmonella enterica subsp enterica serovar Agona str 31 H 09, version 2.01. It holds 16 reactions and 35 genes.

reaction | equation | compartment | EC | gene rule | PMID
12PPDSDH: S Propane 1 2 diol dehydratase | (S)-propane-1,2-diol → H2O + Propanal | cytosol | 4.2.1.28 | (WP_001256899.1 or SA31_RS21850) or (SA31_RS21840 or WP_001090597.1) or (SA31_RS21845 or WP_000405048.1) | -
2HBO: 2-Hydroxybutyrate:NAD+ Oxidoreductase | 2-Hydroxybutyrate + NAD+ ⇌ 2-Oxobutanoate + H+ + NADH | cytosol | 1.1.1.27 | SA31_RS13915 | -
OBTFL: 2-Oxobutanoate formate lyase | 2-Oxobutanoate + CoA → Formate + Propanoyl-CoA | cytosol | 2.3.1.54 | (SA31_RS13215 or SA31_RS24845 or SA31_RS19430) or SA31_RS24845 | -
MCITS: 2-Methylcitrate Synthase | H2O + Oxaloacetate + Propanoyl-CoA → 2-methylcitrate(3-) + CoA + H+ | cytosol | 2.3.3.5 | (WP_000132749.1 or SA31_RS11150) or SA31_RS22935 | -
MCITD: 2-methylcitrate dehydratase | 2-methylcitrate(3-) → (Z)-but-2-ene-1,2,3-tricarboxylate + H2O | cytosol | 4.2.1.79 | SA31_RS11145 or WP_000107078.1 | -
MICITD: 2-methylisocitrate dehydratase | (Z)-but-2-ene-1,2,3-tricarboxylate + H2O → (2S,3R)-3-hydroxybutane-1,2,3-tricarboxylate | cytosol | 4.2.1.99 | - | -
MCITL2: methylisocitrate lyase | (2S,3R)-3-hydroxybutane-1,2,3-tricarboxylate ⇌ Pyruvate + Succinate | cytosol | 4.1.3.30 | SA31_RS11155 | -
MALCOAPYRCT: Malonyl CoA pyruvate carboxytransferase | Malonyl-CoA + Pyruvate ⇌ Acetyl-CoA + Oxaloacetate | cytosol | - | SA31_RS26590 | -
PYRCT: S 2 Methyl 3 oxopropanoyl CoA pyruvate carboxyltransferase | (S)-methylmalonyl-CoA(5-) + Pyruvate ⇌ Oxaloacetate + Propanoyl-CoA | cytosol | - | SA31_RS26590 | -
PTA2: Phosphate acetyltransferase | phosphate + Propanoyl-CoA → CoA + Propanoyl phosphate | cytosol | 2.3.1.8 | SA31_RS07395 or WP_000086692.1 | -
PPAKr: Propionate kinase | ADP + Propanoyl phosphate ⇌ ATP + Propionate | cytosol | 2.7.2.1 | (WP_000095689.1 or SA31_RS24850 or SA31_RS07390) or (SA31_RS24850 or WP_000120647.1 or WP_001001854.1) or SA31_RS21765 or (WP_001001854.1 or SA31_RS24850 or WP_000120647.1) | -
ACCOAL: Acetate Coenzyme A Ligase (ADP-Forming) | ATP + CoA + Propionate → ADP + phosphate + Propanoyl-CoA | cytosol | 6.2.1.13 | (SA31_RS11140 or WP_000010212.1) and (SA31_RS24560 or WP_000083877.1) | -
ACS2: Acetyl Coenzyme A Synthase (Propionate) | ATP + CoA + Propionate → AMP + Propanoyl-CoA + Diphosphate | cytosol | 6.2.1.17 | WP_000010212.1 or SA31_RS11140 | -
3HPPD: 3-Hydroxypropionate Dehydrogenase | 3-hydroxypropionate + NAD+ ⇌ H+ + 3-oxopropanoate + NADH | cytosol | 1.1.1.59 | SA31_RS18820 | -
MMSAD5: 3-Oxopropanoate:NADP+ oxidoreductase (decarboxylating, CoA-acetylating) | CoA + 3-oxopropanoate + NADP+ ⇌ H+ + Malonyl-CoA + NADPH | cytosol | - | SA31_RS14660 or WP_001289141.1 or WP_000799940.1 | -
AACOAT: Acetoacetyl Coenzyme A:Acetate Coa-Transferase | Acetoacetate + ATP + CoA → Acetoacetyl-CoA + AMP + Diphosphate | cytosol | 6.2.1.16 | unknown gene and (SA31_RS17305 or WP_001532413.1) | -

Genes: WP_001256899.1, SA31_RS21850, SA31_RS21840, WP_001090597.1, SA31_RS21845, WP_000405048.1, SA31_RS13915, SA31_RS18820, SA31_RS17305, WP_001532413.1, SA31_RS11140, WP_000010212.1, SA31_RS24560, WP_000083877.1, SA31_RS26590, SA31_RS11145, WP_000107078.1, SA31_RS11155, WP_000132749.1, SA31_RS11150, SA31_RS22935, SA31_RS14660, WP_001289141.1, WP_000799940.1, SA31_RS13215, SA31_RS24845, SA31_RS19430, WP_000095689.1, SA31_RS24850, SA31_RS07390, WP_000120647.1, WP_001001854.1, SA31_RS21765, SA31_RS07395, WP_000086692.1